P3_F11 (Mvgnu/glyclact): Anaplerotic Reactions
Organism: an organism or community that the file does not name
4 reactions and 7 genes.
The model file names no subsystems; reactions are grouped by the subsystem or pathway that their identifiers have in BiGG, VMH, KEGG or MetaCyc, so a group may be only a fragment of its pathway.

1. Malic enzyme (NAD) (ME1), EC 1.1.1.38, 1.1.1.39
   L-Malate + Nicotinamide adenine dinucleotide -> CO2 + Nicotinamide adenine dinucleotide - reduced + Pyruvate  (cytosol)
   Genes: GDKLPKPP_01006 or GDKLPKPP_02891

2. Malic enzyme (NADP) (ME2), EC 1.1.1.40
   L-Malate + Nicotinamide adenine dinucleotide phosphate -> CO2 + Nicotinamide adenine dinucleotide phosphate - reduced + Pyruvate  (cytosol)
   Genes: GDKLPKPP_01081 or GDKLPKPP_02891

3. Inorganic diphosphatase (PPA), EC 3.6.1.1
   H2O + Diphosphate -> H+ + 2 Phosphate  (cytosol)
   Genes: GDKLPKPP_01074 or GDKLPKPP_03067 or GDKLPKPP_03069

4. Phosphoenolpyruvate carboxykinase (PPCK), EC 4.1.1.49
   ATP + Oxaloacetate -> ADP + CO2 + Phosphoenolpyruvate  (cytosol)
   Genes: GDKLPKPP_00950

Genes: GDKLPKPP_01006, GDKLPKPP_02891, GDKLPKPP_01081, GDKLPKPP_01074, GDKLPKPP_03067, GDKLPKPP_03069, GDKLPKPP_00950